Cardiolipin Biosynthesis CL(i-13:0/i-17:0/24:0/a-25:0) (SMP0457025)

Organism: Homo sapiens
Category: Metabolite Pathway / Metabolic

Reactions among these elements
1. Dihydroxyacetone phosphate + NADH => Glycerol 3-phosphate + NAD; catalyst: Glycerol-3-phosphate dehydrogenase [NAD(+)], cytoplasmic (GPD1)
2. Isotridecanoyl-CoA + Glycerol 3-phosphate => Coenzyme A + LysoPA(i-13:0/0:0); catalyst: Glycerol-3-phosphate acyltransferase (GPAM)
3. LysoPA(i-13:0/0:0) + Isoheptadecanoyl-CoA => PA(i-13:0/i-17:0) + Coenzyme A; catalyst: 1-Acyl-sn-glycerol-3-phosphate acyltransferase epsilon (AGPAT5)
4. Cytidine triphosphate + PA(i-13:0/i-17:0) => Pyrophosphate + CDP-DG(i-13:0/i-17:0); catalyst: Phosphatidate cytidylyltransferase 2 (CDS2)
5. CDP-DG(i-13:0/i-17:0) + Glycerol 3-phosphate => PGP(i-13:0/i-17:0) + Cytidine monophosphate; catalyst: CDP-diacylglycerol--glycerol-3-phosphate 3-phosphatidyltransferase, mitochondrial (PGS1)

Proteins
Glycerol-3-phosphate dehydrogenase [NAD(+)], cytoplasmic (GPD1, P21695); 1-Acyl-sn-glycerol-3-phosphate acyltransferase epsilon (AGPAT5, Q9NUQ2); Phosphatidate cytidylyltransferase 2 (CDS2, O95674); CDP-diacylglycerol--glycerol-3-phosphate 3-phosphatidyltransferase, mitochondrial (PGS1, Q32NB8); Phosphatidylglycerophosphatase and protein-tyrosine phosphatase 1 (PTPMT1, Q8WUK0); Cardiolipin synthase (CRLS1, Q9UJA2); Glycerol-3-phosphate acyltransferase

Genes in the diagram
GPAM

Metabolites
CDP-DG(i-13:0/i-17:0); Coenzyme A; Cytidine monophosphate; Cytidine triphosphate; Dihydroxyacetone phosphate; Glycerol 3-phosphate; Hydrogen Ion; Isoheptadecanoyl-CoA; Isotridecanoyl-CoA; LysoPA(i-13:0/0:0); NAD; NADH; PA(i-13:0/i-17:0); PG(16:0/16:0); PGP(i-13:0/i-17:0); Phosphate; Pyrophosphate; Water

Summary
Cardiolipin (CL) is an important component of the inner mitochondrial membrane where it constitutes about 20% of the total lipid composition. It is essential for the optimal function of numerous enzymes that are involved in mitochondrial energy metabolism (Wikipedia). Cardiolipin biosynthesis occurs mainly in the mitochondria, but there also exists an alternative synthesis route for CDP-diacylglycerol that takes place in the endoplasmic reticulum. This second route may supplement this pathway. All membrane-localized enzymes are coloured dark green in the image. First, dihydroxyacetone phosphate (or glycerone phosphate) from glycolysis is used by the cytosolic enzyme glycerol-3-phosphate dehydrogenase [NAD(+)] to synthesize sn-glycerol 3-phosphate. Second, the mitochondrial outer membrane enzyme glycerol-3-phosphate acyltransferase esterifies an acyl-group to the sn-1 position of sn-glycerol 3-phosphate to form 1-acyl-sn-glycerol 3-phosphate (lysophosphatidic acid or LPA). Third, the enzyme 1-acyl-sn-glycerol-3-phosphate acyltransferase converts LPA into phosphatidic acid (PA or 1,2-diacyl-sn-glycerol 3-phosphate) by esterifying an acyl-group to the sn-2 position of the glycerol backbone. PA is then transferred to the inner mitochondrial membrane to continue cardiolipin synthesis. Fourth, magnesium-dependent phosphatidate cytidylyltransferase catalyzes the conversion of PA into CDP-diacylglycerol. Fifth, CDP-diacylglycerol--glycerol-3-phosphate 3-phosphatidyltransferase synthesizes phosphatidylglycerophosphate (PGP). Sixth, phosphatidylglycerophosphatase and protein-tyrosine phosphatase dephosphorylates PGP to form phosphatidylglycerol (PG). Last, cardiolipin synthase catalyzes the synthesis of cardiolipin by transferring a phosphatidyl group from a second CDP-diacylglycerol to PG. It requires a divalent metal cation cofactor.

References
PMID 16678169, PMID 21173190, PMID 16460752, PMID 24549054, PMID 7772607, PMID 14702039, PMID 17974005